Glycolysis / Gluconeogenesis in an organism or community that the file does not name
Subsystem of bin15.fa_assembly.RAST.mdl (vicru93/Community-scale-metabolic-modelling-in-AD), a genome-scale metabolic model of an organism or community that the file does not name. It holds 15 reactions and 32 genes.
The model file names no subsystems; reactions are grouped by the subsystem or pathway that their identifiers have in BiGG, VMH, KEGG or MetaCyc, so a group may be only a fragment of its pathway.

reaction | equation | compartment | EC | gene rule | PMID
D-Glyceraldehyde-3-phosphate:NAD+ oxidoreductase(phosphorylating) | NAD + Phosphate + Glyceraldehyde3-phosphate ⇌ NADH + H+ + 1,3-Bisphospho-D-glycerate | cytosol | 1.2.1.12, 1.2.1.59 | bin15.fa_assembly.RAST.CDS.400_mRNA and bin15.fa_assembly.RAST.CDS.400 | -
Acetaldehyde:NAD+ oxidoreductase | H2O + NAD + Acetaldehyde → NADH + Acetate + 2 H+ | cytosol | 1.2.1.3, 1.2.1.5 | bin15.fa_assembly.RAST.CDS.1588_mRNA and bin15.fa_assembly.RAST.CDS.1588 and bin15.fa_assembly.RAST.CDS.1518 and bin15.fa_assembly.RAST.CDS.1518_mRNA | -
GTP:oxaloacetate carboxy-lyase (adding GTP;phosphoenolpyruvate-forming) | Oxaloacetate + GTP → CO2 + GDP + Phosphoenolpyruvate | cytosol | 4.1.1.32 | bin15.fa_assembly.RAST.CDS.1443 and bin15.fa_assembly.RAST.CDS.1443_mRNA | -
2-phospho-D-glycerate hydro-lyase (phosphoenolpyruvate-forming) | 2-Phospho-D-glycerate ⇌ H2O + Phosphoenolpyruvate | cytosol | 4.2.1.11 | bin15.fa_assembly.RAST.CDS.705 and bin15.fa_assembly.RAST.CDS.705_mRNA | -
D-glyceraldehyde-3-phosphate aldose-ketose-isomerase | Glyceraldehyde3-phosphate ⇌ Glycerone-phosphate | cytosol | 5.3.1.1 | bin15.fa_assembly.RAST.CDS.1196_mRNA and bin15.fa_assembly.RAST.CDS.1196 | -
glycogen synthase (ADPGlc) | ADPglucose + glycogen(n-1) ⇌ ADP + Glycogen | cytosol | 2.4.1.21 | bin15.fa_assembly.RAST.CDS.615 and bin15.fa_assembly.RAST.CDS.915 and bin15.fa_assembly.RAST.CDS.915_mRNA and bin15.fa_assembly.RAST.CDS.615_mRNA | -
2-Phospho-D-glycerate 2,3-phosphomutase | 2-Phospho-D-glycerate ⇌ 3-Phosphoglycerate | cytosol | 5.4.2.12, 5.4.2.1, 5.4.2.11 | bin15.fa_assembly.RAST.CDS.1195_mRNA and bin15.fa_assembly.RAST.CDS.1195 | -
alpha-D-Glucose 1-phosphate 1,6-phosphomutase | Glucose-1-phosphate ⇌ D-glucose-6-phosphate | cytosol | 5.4.2.5, 5.4.2.2 | bin15.fa_assembly.RAST.CDS.432_mRNA and bin15.fa_assembly.RAST.CDS.432 | -
D-glucose-6-phosphate aldose-ketose-isomerase | D-glucose-6-phosphate → D-fructose-6-phosphate | cytosol | 5.3.1.9 | - | -
Dihydrolipoamide:NAD+ oxidoreductase | NAD + Dihydrolipoamide ⇌ NADH + H+ + Lipoamide | cytosol | 1.8.1.4 | bin15.fa_assembly.RAST.CDS.787 and bin15.fa_assembly.RAST.CDS.787_mRNA | -
D-glucose 1-epimerase | D-Glucose ⇌ beta-D-Glucose | cytosol | 5.1.3.3 | bin15.fa_assembly.RAST.CDS.1089_mRNA and bin15.fa_assembly.RAST.CDS.1089 | -
pyruvate:ferredoxin 2-oxidoreductase (CoA-acetylating) | CoA + Pyruvate + 2 Oxidizedferredoxin → CO2 + Acetyl-CoA + H+ + 2 Reducedferredoxin | cytosol | 1.2.7.-, 1.2.7.1 | (bin15.fa_assembly.RAST.CDS.582 and bin15.fa_assembly.RAST.CDS.1618) or (bin15.fa_assembly.RAST.CDS.1617 and bin15.fa_assembly.RAST.CDS.583) or (bin15.fa_assembly.RAST.CDS.584 and bin15.fa_assembly.RAST.CDS.307 and bin15.fa_assembly.RAST.CDS.1618) | -
ATP:alpha-D-glucose 6-phosphotransferase | ATP + ALPHA-D-GLUCOSE ⇌ ADP + H+ + 6-O-phosphonato-alpha-D-glucopyranose | cytosol | 2.7.1.1, 2.7.1.2 | bin15.fa_assembly.RAST.CDS.707 and bin15.fa_assembly.RAST.CDS.707_mRNA | -
phosphoglucose mutase | Glucose-1-phosphate ⇌ 6-O-phosphonato-alpha-D-glucopyranose | cytosol | 5.4.2.2 | bin15.fa_assembly.RAST.CDS.432_mRNA and bin15.fa_assembly.RAST.CDS.432 | -
pyruvate:thiamin diphosphate acetaldehydetransferase (decarboxylating) | Pyruvate + TPP + H+ → 2-Hydroxyethyl-ThPP + CO2 | cytosol | 2.2.1.6, 1.2.4.1, 4.1.1.1 | - | -

Genes: bin15.fa_assembly.RAST.CDS.400_mRNA, bin15.fa_assembly.RAST.CDS.400, bin15.fa_assembly.RAST.CDS.1588_mRNA, bin15.fa_assembly.RAST.CDS.1588, bin15.fa_assembly.RAST.CDS.1518, bin15.fa_assembly.RAST.CDS.1518_mRNA, bin15.fa_assembly.RAST.CDS.1443, bin15.fa_assembly.RAST.CDS.1443_mRNA, bin15.fa_assembly.RAST.CDS.1196_mRNA, bin15.fa_assembly.RAST.CDS.1196, bin15.fa_assembly.RAST.CDS.615, bin15.fa_assembly.RAST.CDS.915, bin15.fa_assembly.RAST.CDS.915_mRNA, bin15.fa_assembly.RAST.CDS.615_mRNA, bin15.fa_assembly.RAST.CDS.1195_mRNA, bin15.fa_assembly.RAST.CDS.1195, bin15.fa_assembly.RAST.CDS.705, bin15.fa_assembly.RAST.CDS.705_mRNA, bin15.fa_assembly.RAST.CDS.432_mRNA, bin15.fa_assembly.RAST.CDS.432, bin15.fa_assembly.RAST.CDS.787, bin15.fa_assembly.RAST.CDS.787_mRNA, bin15.fa_assembly.RAST.CDS.1089_mRNA, bin15.fa_assembly.RAST.CDS.1089, bin15.fa_assembly.RAST.CDS.582, bin15.fa_assembly.RAST.CDS.1618, bin15.fa_assembly.RAST.CDS.1617, bin15.fa_assembly.RAST.CDS.583, bin15.fa_assembly.RAST.CDS.584, bin15.fa_assembly.RAST.CDS.307, bin15.fa_assembly.RAST.CDS.707, bin15.fa_assembly.RAST.CDS.707_mRNA